Pathway: Exopolysaccharide biosynthesis - Salmonella enterica subsp. enterica serovar Paratyphi A AKU12601
KEGG pathway sek00543
Organism: Salmonella enterica subsp. enterica serovar Paratyphi A AKU12601 (Prokaryotes > Bacteria > Enterobacteria > Salmonella)
The steps and any description are KEGG's general ones. This genome's genes are matched to them by orthology.
Class: Metabolism > Glycan biosynthesis and metabolism

Extracellular polysaccharides or exopolysaccharides (EPS) are diverse macromolecules synthesized by microorganisms and secreted into the surrounding environment. Major parts of biofilms for bacterial communities are formed by exopolysaccharides, such as colonic acid, alginate, Psl polysaccharide, poly-N-acetyl-glucosamine and vibrio polysaccharide. Other examples of EPSs include amylovoran and stewartan in plant-pathogenic bacteria, as well as industrially used xanthan.

Genes:
  SSPA0717: putative glycosyltransferase [K03208]
  SSPA0713: putative acetyltransferase [K03818; EC 2.3.1.-]
  SSPA0712: putative glycosyltransferase [K13683; EC 2.4.-.-]
  SSPA0710: putative glycosyltransferase [K13684; EC 2.4.-.-]
  SSPA0709: putative acetyltransferase [K03819; EC 2.3.1.-]
  SSPA0721: putative glycosyl transferase in colanic acid gene cluster [K16703; EC 2.4.-.-]
  SSPA3502: putative undecaprenyl-phosphate alpha-N-acetylglucosaminyltransferase [K02851; EC 2.7.8.33, 2.7.8.35]
  SSPA3513: probable UDP-N-acetyl-D-mannosaminuronic acid transferase [K02852; EC 2.4.1.180]
  SSPA3511: conserved hypothetical protein [K12582; EC 2.4.1.325]
  SSPA3314: serine acetyltransferase [K00640; EC 2.3.1.30]
